ecYeastGEM_HiT (SysBioChalmers/workshops): genome-scale metabolic model of Saccharomyces cerevisiae S288C
File ecYeastGEM_HiT.mat in the GitHub repository SysBioChalmers/workshops.

The model has 8028 reactions, 4153 metabolites and 1132 genes. Metabolites by compartment: cytoplasm 2019, mitochondrion 352, endoplasmic reticulum membrane 311, extracellular 251, lipid particle 215, cell envelope 185, endoplasmic reticulum 158, mitochondrial membrane 145, peroxisome 134, nucleus 88, vacuolar membrane 86, Golgi membrane 79, Golgi 72, vacuole 58.

Subsystems (reactions, genes):
- Reactions with no subsystem: 4168, 1104
- Biosynthesis of secondary metabolites: 1125, 293
- Glycerophospholipid metabolism: 1019, 41
- Glycerolipid metabolism: 731, 29
- Biosynthesis of antibiotics: 538, 219
- Exchange and demand reactions: 475, 0
- Phosphatidylinositol signaling system: 400, 22
- Steroid biosynthesis: 374, 25
- Inositol phosphate metabolism: 371, 22
- Biosynthesis of amino acids: 262, 121
- Carbon metabolism: 231, 106
- Gluconeogenesis: 204, 60
- Glycolysis: 204, 60
- Fatty acid degradation: 190, 19
- Fatty acid metabolism: 186, 24
- Peroxisome: 159, 21
- Purine metabolism: 159, 62
- Pyrimidine metabolism: 109, 37
- Sphingolipid metabolism: 100, 16
- Fatty acid biosynthesis: 100, 13
- 2-Oxocarboxylic acid metabolism: 98, 36
- Biosynthesis of unsaturated fatty acids: 92, 11
- Terpenoid backbone biosynthesis: 86, 15
- Pyruvate metabolism: 84, 47
- Tyrosine metabolism: 84, 19
- Cysteine and methionine metabolism: 83, 39
- Starch and sucrose metabolism: 71, 40
- Glycine, serine and threonine metabolism: 67, 36
- Glutathione metabolism: 67, 28
- Pentose phosphate pathway: 66, 25
- Amino sugar and nucleotide sugar metabolism: 64, 26
- Valine, leucine and isoleucine degradation: 63, 19
- Autophagy - yeast: 62, 13
- Citrate cycle (TCA cycle): 56, 34
- Nicotinate and nicotinamide metabolism: 55, 24
- Fatty acid elongation: 54, 8
- MAPK signaling pathway - yeast: 53, 13
- Galactose metabolism: 53, 21
- Glyoxylate and dicarboxylate metabolism: 52, 30
- Phenylalanine, tyrosine and tryptophan biosynthesis: 48, 19
- One carbon pool by folate: 48, 20
- Fructose and mannose metabolism: 46, 20
- Alanine, aspartate and glutamate metabolism: 45, 26
- Tryptophan metabolism: 45, 22
- Aminoacyl-tRNA biosynthesis: 42, 38
- Arginine and proline metabolism: 41, 18
- Phenylalanine metabolism: 41, 13
- Pantothenate and CoA biosynthesis: 37, 18
- Valine, leucine and isoleucine biosynthesis: 36, 12
- Pentose and glucuronate interconversions: 36, 13
- Arginine biosynthesis: 34, 16
- Phosphonate and phosphinate metabolism: 34, 4
- Histidine metabolism: 33, 13
- Propanoate metabolism: 33, 22
- Sulfur metabolism: 32, 46
- Lysine biosynthesis: 31, 15
- beta-Alanine metabolism: 31, 12
- Oxidative phosphorylation: 30, 82
- Thiamine metabolism: 26, 13
- Selenocompound metabolism: 25, 16
- Endocytosis: 24, 2
- Lysine degradation: 23, 13
- Ubiquinone and other terpenoid-quinone biosynthesis: 19, 11
- Glycosylphosphatidylinositol (GPI)-anchor biosynthesis: 18, 9
- RNA degradation: 18, 7
- Phagosome: 18, 17
- Butanoate metabolism: 17, 8
- Folate biosynthesis: 17, 9
- Riboflavin metabolism: 16, 12
- Mitophagy - yeast: 16, 1
- AGE-RAGE signaling pathway in diabetic complications: 16, 1
- Porphyrin and chlorophyll metabolism: 14, 13
- Biotin metabolism: 14, 8
- Other types of O-glycan biosynthesis: 14, 13
- ABC transporters: 10, 2
- Longevity regulating pathway - multiple species: 10, 9
- Various types of N-glycan biosynthesis: 10, 9
- Vitamin B6 metabolism: 9, 4
- Autophagy - other: 8, 2
- C5-Branched dibasic acid metabolism: 7, 3
- Synthesis and degradation of ketone bodies: 6, 2
- Nitrogen metabolism: 6, 5
- Meiosis - yeast: 5, 22
- Cell cycle - yeast: 5, 4
- Mannose type O-glycan biosynthesis: 5, 5
- Monobactam biosynthesis: 3, 3
- N-Glycan biosynthesis: 3, 3
- Taurine and hypotaurine metabolism: 3, 3
- Sulfur relay system: 3, 3
- Sesquiterpenoid and triterpenoid biosynthesis: 3, 2
- Atrazine degradation: 2, 1
- Carbapenem biosynthesis: 2, 2

Biomass reaction biomass pseudoreaction: 57.4046 ATP + 57.4046 H2O + lipid + 0.00099 riboflavin + 0.02 sulphate + 1e-06 heme a + protein + carbohydrate + RNA + DNA => 57.4046 ADP + biomass + 57.4046 H+ + 57.4046 phosphate